One subsystem of AGORA2 Staphylococcus aureus subsp aureus CIG1096, a genome-scale metabolic model of Staphylococcus aureus subsp aureus CIG1096, version 2.01: 24 reactions and 18 genes.

1. 4-amino-4-deoxychorismate synthase, EC 2.6.1.85
   chorismate + L-glutamine -> 4-amino-4-deoxychorismate + L-glutamate  (cytosol)
   Genes: 931443.3.1217_21.peg or 931443.3.1218_22.peg

2. 4-aminobenzoate synthase, EC 4.1.3.38
   4-amino-4-deoxychorismate -> 4-Aminobenzoate + H+ + Pyruvate  (cytosol)
   Genes: 931443.3.1219.peg

3. dihydropteroate synthase, EC 2.5.1.15
   2-Amino-4-hydroxy-6-hydroxymethyl-7,8-dihydropteridine + 4-Aminobenzoate -> Dihydropteroate + H2O  (cytosol)
   Genes: SACIG1096_RS09395

4. dihydrofolate synthase, EC 6.3.2.12
   ATP + Dihydropteroate + L-glutamate -> ADP + 7,8-Dihydrofolate + H+ + phosphate  (cytosol)
   Genes: 931443.3.2210_11_19.peg

5. dihydrofolate reductase, EC 1.5.1.3
   7,8-Dihydrofolate + NADP+ <-> Folate + NADPH  (cytosol)
   Genes: SACIG1096_RS13780

6. Dihydrofolate Reductase, EC 1.5.1.3
   7,8-Dihydrofolate + H+ + NADPH <-> NADP+ + 5,6,7,8-Tetrahydrofolate  (cytosol)
   Genes: 931443.3.1904_12.peg

7. TetrahydrofolateL-glutamate gamma-ligase (ADP-forming), EC 6.3.2.17
   ATP + L-glutamate + 5,6,7,8-Tetrahydrofolate -> ADP + H+ + phosphate + Tetrahydrofolyl-[Glu](2)  (cytosol)
   Genes: 931443.3.2210_11_19.peg

8. Formate-Tetrahydrofolate Ligase, EC 6.3.2.17
   ATP + Formate + 5,6,7,8-Tetrahydrofolate -> 10-Formyltetrahydrofolate + ADP + phosphate  (cytosol)
   Genes: SACIG1096_RS15580

9. Folylpolyglutamate Synthetase (10Fthf), EC 6.3.2.17
   10-Formyltetrahydrofolate + ATP + 4 L-glutamate -> 10-formyltetrahydrofolate-[Glu](5) + ADP + 3 H2O + H+ + phosphate  (cytosol)
   Genes: SACIG1096_RS15250 and SACIG1096_RS15250

10. Methenyltetrahydrofolate Cyclohydrolase, EC 3.5.4.9
   H2O + 5,10-Methenyltetrahydrofolate <-> 10-Formyltetrahydrofolate + H+  (cytosol)
   Genes: SACIG1096_RS15580 or (SACIG1096_RS11995 and SACIG1096_RS11995)

11. dihydropteroate synthase, EC 2.5.1.15
   2-Amino-4-hydroxy-6-hydroxymethyl-7,8-dihydropteridine diphosphate + 4-Aminobenzoate -> Dihydropteroate + Diphosphate  (cytosol)
   Genes: 931443.3.1020.peg

12. alkaline phosphatase (Dihydroneopterin), EC 3.1.3.1
   7,8-dihydroneopterin 3-triphosphate(4-) + 3 H2O -> Dihydroneopterin + 2 H+ + 3 phosphate  (cytosol)
   Genes: SACIG1096_RS06640

13. dihydroneopterin aldolase, EC 4.1.2.25
   Dihydroneopterin -> 2-Amino-4-hydroxy-6-hydroxymethyl-7,8-dihydropteridine + glycolaldehyde  (cytosol)
   Genes: 931443.3.1021_7.peg

14. 2-amino-4-hydroxy-6-hydroxymethyldihydropteridine diphosphokinase, EC 2.7.6.3
   2-Amino-4-hydroxy-6-hydroxymethyl-7,8-dihydropteridine + ATP -> 2-Amino-4-hydroxy-6-hydroxymethyl-7,8-dihydropteridine diphosphate + AMP + H+  (cytosol)
   Genes: 931443.3.1022.peg

15. Meso-diaminopimelate D-dehydrogenase, EC 1.4.1.16
   meso-2,6-Diaminoheptanedioate + H2O + NADP+ <-> H+ + L-2-Amino-6-oxopimelate + NADPH + Ammonium  (cytosol)
   Genes: 931443.3.1879.peg

16. Dihydroneopterin triphosphate pyrophosphatase, EC 3.6.1.-
   7,8-dihydroneopterin 3-triphosphate(4-) + H2O -> Dihydroneopterin monophosphate + H+ + Diphosphate  (cytosol)

17. Dihydroneopterin monophosphate dephosphorylase, EC 3.6.1.-
   Dihydroneopterin monophosphate + H2O -> Dihydroneopterin + phosphate  (cytosol)

18. 5-Formethyltetrahydrofolate Cyclo-Ligase, EC 6.3.3.2
   5-formyltetrahydrofolate(2-) + ATP -> ADP + 5,10-Methenyltetrahydrofolate + phosphate  (cytosol)
   Genes: SACIG1096_RS14685

19. Methylenetetrahydrofolate Dehydrogenase (NADP), EC 1.5.1.5
   5,10-Methylenetetrahydrofolate + NADP+ <-> 5,10-Methenyltetrahydrofolate + NADPH  (cytosol)
   Genes: SACIG1096_RS11995 and SACIG1096_RS11995

20. methylenetetrahydrofolate reductase NADPH2, EC 1.5.1.20
   5-Methyltetrahydrofolate + NADP+ <-> 2 H+ + 5,10-Methylenetetrahydrofolate + NADPH  (cytosol)
   Genes: SACIG1096_RS08735

21. GTP 7, 8-8, 9-Dihydrolase, EC 3.5.4.16
   GTP + H2O -> Formamidopyrimidine nucleoside triphosphate  (cytosol)
   Genes: SACIG1096_RS09725

22. Formamidopyrimidine Nucleoside Triphosphate 7, 8-8, 9-Dihydrolase, EC 3.5.4.16
   Formamidopyrimidine nucleoside triphosphate + H2O -> 2,5-Diaminopyrimidine nucleoside triphosphate + Formate + H+  (cytosol)
   Genes: SACIG1096_RS09725

23. GTP 7, 8-8, 9-Dihydrolase, EC 3.5.4.16
   2,5-Diaminopyrimidine nucleoside triphosphate -> 2,5-Diamino-6-(5-triphosphoryl-3,4-trihydroxy-2-oxopentyl)- amino-4-oxopyrimidine  (cytosol)
   Genes: SACIG1096_RS09725

24. 2-Amino-4-Hydroxy-6- (Erythro-1, 2, 3-Trihydroxypropyl) Dihydropteridine Triphosphate 7, 8-8, 9-Dihydrolase, EC 3.5.4.16
   7,8-dihydroneopterin 3-triphosphate(4-) + H2O -> 2,5-Diamino-6-(5-triphosphoryl-3,4-trihydroxy-2-oxopentyl)- amino-4-oxopyrimidine  (cytosol)
   Genes: SACIG1096_RS09725

Subsystem: Folate metabolism